D-Glutamine and D-glutamate metabolism in Escherichia coli (strain K12 / DH10B)
Subsystem of Path2Models BMID000000141304, a genome-scale metabolic model of Escherichia coli (strain K12 / DH10B). It holds 7 reactions and 10 genes.
The model assigns no subsystems; reactions are grouped by the KEGG pathway of their KEGG reaction, so a group may be only a fragment of its pathway. Arrows are two-way because the pipeline did not curate directions.

reaction | equation | compartment | EC | gene rule | PMID
L-Glutamine amidohydrolase | H2O + L-glutamine zwitterion ⇌ NH4(+) + L-glutamate | intracellular | 1.4.1.13, 1.4.7.1, 3.5.1.2, 3.5.1.38, 4.3.3.6, 6.3.5.4, 6.3.5.5 | ECDH10B_0442 or ECDH10B_1655 or ECDH10B_4060 | -
L-Glutamate:NADP+ oxidoreductase (deaminating) | H2O + NADP(+) + L-glutamate ⇌ H(+) + NH4(+) + 2-oxoglutarate + NADPH | intracellular | 1.4.1.13, 1.4.1.2, 1.4.1.3, 1.4.1.4 | ECDH10B_1899 or ECDH10B_0998 or ECDH10B_3387 or ECDH10B_3388 | -
L-glutamate:NAD+ oxidoreductase (deaminating) | H2O + NAD(+) + L-glutamate ⇌ H(+) + NADH(2-) + NH4(+) + 2-oxoglutarate | intracellular | 1.4.1.2, 1.4.1.3, 1.4.1.4 | ECDH10B_1899 or ECDH10B_0998 or ECDH10B_3387 or ECDH10B_3388 | -
D-Glutamine amidohydrolase | NH4(+) + D-glutamate ⇌ D-glutamine + H2O | intracellular | 3.5.1.2, 3.5.1.35, 3.5.1.38 | ECDH10B_0442 or ECDH10B_1655 | -
glutamate racemase | L-glutamate ⇌ D-glutamate | intracellular | 5.1.1.3 | ECDH10B_4156 | -
UDP-N-acetylmuramoyl-L-alanine:D-glutamate ligase(ADP-forming) | H(+) + ADP + phosphate + UDP-N-acetylmuramoyl-L-alanyl-D-glutamate(4-) ⇌ UDP-N-acetylmuramoyl-L-alaninate(3-) + ATP + D-glutamate | intracellular | 6.3.2.9 | ECDH10B_0070 | -
UDP-N-acetylmuramate:L-alanine ligase (ADP-forming) | H(+) + UDP-N-acetylmuramoyl-L-alaninate(3-) + ADP + phosphate ⇌ ATP + L-alanine zwitterion + UDP-N-acetyl-alpha-D-muramate | intracellular | 6.3.2.8 | ECDH10B_0073 | -

Genes: ECDH10B_1899, ECDH10B_0998, ECDH10B_3387, ECDH10B_3388, ECDH10B_0442, ECDH10B_1655, ECDH10B_4060, ECDH10B_0073, ECDH10B_0070, ECDH10B_4156